One subsystem of AGORA2 Staphylococcus aureus M0328, a genome-scale metabolic model of Staphylococcus aureus M0328, version 2.01: 24 reactions and 12 genes.

- 4-hydroxybenzoate + all-trans-Octaprenyl diphosphate → 3-Octaprenyl-4-hydroxybenzoate + Diphosphate in the cytosol. Hydroxybenzoate octaprenyltransferase (EC 2.5.1.39), no gene assigned.
- 3-Octaprenyl-4-hydroxybenzoate + H+ → 2-Octaprenylphenol + CO2 in the cytosol. Octaprenyl-hydroxybenzoate decarboxylase (EC 4.1.1.-), no gene assigned.
- 2-Octaprenylphenol + 2 ATP + 3 H2O + NAD+ → 2-Octaprenyl-6-hydroxyphenol + 2 ADP + 3 H+ + NADH + 2 phosphate in the cytosol. 2-Octaprenylphenol hydroxylase (anaerobic), no gene assigned.
- 2-Octaprenyl-6-hydroxyphenol + S-Adenosyl-L-methionine → 2-Octaprenyl-6-methoxyphenol + S-Adenosyl-L-homocysteine + H+ in the cytosol. 2-octaprenyl-6-hydroxyphenol methylase (EC 2.1.1.222, 2.1.1.64), no gene assigned.
- 2-Octaprenyl-6-methoxyphenol + 2 ATP + 3 H2O + NAD+ → 2-Octaprenyl-6-methoxy-1,4-benzoquinol + 2 ADP + 3 H+ + NADH + 2 phosphate in the cytosol. 2-octaprenyl-6-methoxyphenol hydroxylase (anaerobic) (EC 1.14.13.-), no gene assigned.
- 2-Octaprenyl-6-methoxy-1,4-benzoquinol + S-Adenosyl-L-methionine → 2-Octaprenyl-3-methyl-6-methoxy- 1,4-benzoquinol + S-Adenosyl-L-homocysteine + H+ in the cytosol. 2-Octaprenyl-6-methoxy-benzoquinol methylase (EC 2.1.1.201), no gene assigned.
- 2-Octaprenyl-3-methyl-6-methoxy- 1,4-benzoquinol + 2 ATP + 3 H2O + NAD+ → 2-Octaprenyl-3-methyl-5-hydroxy-6-methoxy-1,4-benzoquinol + 2 ADP + 3 H+ + NADH + 2 phosphate in the cytosol. 2-Octaprenyl-3-methyl-6-methoxy-1,4-benzoquinol hydroxylase (anaerobic) (EC 1.14.13.-), no gene assigned.
- 2-Octaprenyl-3-methyl-5-hydroxy-6-methoxy-1,4-benzoquinol + S-Adenosyl-L-methionine → S-Adenosyl-L-homocysteine + H+ + Ubiquinol-8 in the cytosol. 3-Dimethylubiquinonol 3-methyltransferase (EC 2.1.1.64), no gene assigned.
- S-Adenosyl-L-homocysteine + Menaquinol 7 + NADP+ → 2-Demethylmenaquinone 7 + S-Adenosyl-L-methionine + NADPH in the cytosol. S-adenosylmethione,2-demthylmenaquinone methyltransferase (menaquinone 7), no gene assigned.
- 2-Demethylmenaquinone 7 + CO2 + NADH + Diphosphate → 1,4-Dihydroxy-2-naphthoate + all-trans-Heptaprenyl diphosphate + NAD+ in the cytosol. 1,4-dihydroxy-2-naphthoate polyprenyltransferase (EC 2.5.1.74), no gene assigned.
- 1,4-Dihydroxy-2-naphthoate + all-trans-Octaprenyl diphosphate → 2-Demethylmenaquinone 8 + CO2 + H+ + Diphosphate in the cytosol. 1,4-dihydroxy-2-naphthoate octaprenyltransferase, encoded by 1157021.3.489.peg.
- 2-Demethylmenaquinone 8 + S-Adenosyl-L-methionine ⇌ S-Adenosyl-L-homocysteine + H+ + Menaquinone 8 in the cytosol. S-adenosylmethione:2-demthylmenaquinone methyltransferase (menaquinone 8), encoded by 1157021.3.956.peg or 1157021.3.2491.peg.
- 1,4-Dihydroxy-2-naphthoate + H+ + all-trans-Octaprenyl diphosphate → 2-Demethylmenaquinol 8 + CO2 + Diphosphate in the cytosol. 1,4-dihydroxy-2-naphthoate octaprenyltransferase (EC 2.5.1.74), no gene assigned.
- 2-Demethylmenaquinol 8 + S-Adenosyl-L-methionine → S-Adenosyl-L-homocysteine + H+ + Menaquinol 8 in the cytosol. S-adenosylmethione:2-demthylmenaquinole methyltransferase (menaquinone 8) (EC 2.1.1.163), no gene assigned.
- 2-Oxoglutarate + H+ + Isochorismate ⇌ 2-Succinyl-6-hydroxy-2,4-cyclohexadiene-1-carboxylate + CO2 + Pyruvate in the cytosol. 2 succinyl 6 hydroxy 2 4 cyclohexadiene 1 carboxylate synthase (EC 4.2.99.20, 2.2.1.9), no gene assigned.
- 2-Succinyl-6-hydroxy-2,4-cyclohexadiene-1-carboxylate → H2O + o-Succinylbenzoate in the cytosol. O-succinylbenzoate-CoA synthase (EC 4.2.1.-), encoded by 1157021.3.1341.peg.
- ATP + CoA + o-Succinylbenzoate → AMP + Diphosphate + O-Succinylbenzoyl-CoA in the cytosol. o-succinylbenzoate-CoA ligase (EC 6.2.1.26), encoded by 1157021.3.1342.peg.
- H+ + O-Succinylbenzoyl-CoA → 1,4-Dihydroxy-2-naphthoyl-CoA + H2O in the cytosol. 1,4-dihydroxy-2-naphthoyl-CoA synthase, encoded by SYG_RS06560.
- 1,4-Dihydroxy-2-naphthoyl-CoA + H2O → CoA + 1,4-Dihydroxy-2-naphthoate + H+ in the cytosol. 1,4-dihydroxy-2-naphthoyl-CoA hydrolase, encoded by 1157021.3.394.peg.
- O-Succinylbenzoyl-CoA → CoA + 1,4-Dihydroxy-2-naphthoate in the cytosol. naphthoate synthase (EC 4.1.3.36), encoded by 1157021.3.493.peg.
- 4-hydroxybenzoate + Pyruvate ⇌ chorismate in the cytosol. 4-hydroxybenzoate:pyruvate ligase, reversible, no gene assigned.
- chorismate ⇌ Isochorismate in the cytosol. isochorismate synthase (EC 5.4.99.6), encoded by 1157021.3.490.peg.
- 2-Oxoglutarate + H+ + Isochorismate → 2-Succinyl-5-enolpyruvyl-6-hydroxy-3-cyclohexene-1-carboxylate + CO2 in the cytosol. 2-succinyl-5-enolpyruvyl-6-hydroxy-3-cyclohexene-1-carboxylic-acid synthase (EC 2.2.1.9), encoded by 1157021.3.491.peg.
- 2-Succinyl-5-enolpyruvyl-6-hydroxy-3-cyclohexene-1-carboxylate → 2-Succinyl-6-hydroxy-2,4-cyclohexadiene-1-carboxylate + Pyruvate in the cytosol. 2-succinyl-6-hydroxy-2,4-cyclohexadiene-1-carboxylate synthase (EC 4.2.99.20), encoded by 1157021.3.492.peg or 1157021.3.820.peg.

Genes: 1157021.3.956.peg, 1157021.3.2491.peg, 1157021.3.489.peg, SYG_RS06560, 1157021.3.490.peg, 1157021.3.394.peg, 1157021.3.493.peg, 1157021.3.491.peg, 1157021.3.492.peg, 1157021.3.820.peg, 1157021.3.1342.peg, 1157021.3.1341.peg

Subsystem: Ubiquinone and other terpenoid-quinone biosynthesis